One subsystem of bin_101 (msysbio/microbetag), a genome-scale metabolic model of an organism or community that the file does not name: 3 reactions and 3 genes.
The model file names no subsystems; reactions are grouped by the subsystem or pathway that their identifiers have in BiGG, VMH, KEGG or MetaCyc, so a group may be only a fragment of its pathway.

reaction | equation | compartment | EC | gene rule | PMID
ALAS | Glycine + H+ + Succinyl-CoA <-> 5-Amino-4-oxopentanoate + CO2 + CoA | cytosol | - | - | -
BEF | Betaine aldehyde + FAD + H2O -> FADH2 + Glycine betaine + H+ | cytosol | - | - | -
Glycine-cleavage complex | Glycine + H+ + Lipoylprotein S2X -> S Aminomethyldihydrolipoylprotein CH6NS2X + CO2 | cytosol | 1.4.4.2 | (c_000000002415_8 and c_000000002415_9) or (c_000000002415_9 and c_000000005852_20) | -

Genes: c_000000002415_8, c_000000002415_9, c_000000005852_20

Subsystem: Glycine, serine and threonine metabolism